One subsystem of 12633 (SBRG/Pseudomonas_putida_GEMs), a genome-scale metabolic model of an organism or community that the file does not name: 4 reactions and 3 genes.
The model file names no subsystems; reactions are grouped by the subsystem or pathway that their identifiers have in BiGG, VMH, KEGG or MetaCyc, so a group may be only a fragment of its pathway.

reaction | equation | compartment | EC | gene rule | PMID
S Methylmalonate semialdehydeNAD oxidoreductase CoA propanoylating | CoA + (S)-Methylmalonate semialdehyde + NAD+ → CO2 + NADH + Propanoyl-CoA | cytosol | 1.2.1.27 | PP_4667 | -
2 HydroxybutyrateNAD oxidoreductase | 2 Hydroxybutyrate + NAD+ ⇌ 2-Oxobutanoate + H+ + NADH | cytosol | 1.1.1.27 | - | -
3-hydroxypropionate dehydrogenase | 3-Hydroxypropanoate + NAD+ → H+ + Malonate semialdehyde + NADH | cytosol | 1.1.1.59 | 31800_02461 | -
acetyl CoA synthase propionate | ATP + CoA + Propionate (n-C3:0) → AMP + Propanoyl-CoA + Diphosphate | cytosol | 6.2.1.1 | prpE [PP_2351] | -

Genes: PP_4667, 31800_02461, prpE

Subsystem: Propanoate metabolism